Pathway: Glycine, serine and threonine metabolism - Nitrosomonas sp. Is79A3
KEGG pathway nii00260
Organism: Nitrosomonas sp. Is79A3 (Prokaryotes > Bacteria > Betaproteobacteria > Nitrosomonas)
The steps and any description are KEGG's general ones. This genome's genes are matched to them by orthology.
Only part of this genome's gene assignments is listed here.
Class: Metabolism > Amino acid metabolism

Serine is derived from 3-phospho-D-glycerate, an intermediate of glycolysis, and glycine is derived from serine. Threonine is an essential amino acid, which animals cannot synthesize. In bacteria and plants, threonine is derived from aspartate.

Threonine biosynthesis, aspartate => homoserine => threonine (module M00018, complete in this genome)
(1) L-Aspartate => 4-Phospho-L-aspartate. ATP + L-Aspartate <=> ADP + 4-Phospho-L-aspartate (R00480, EC 2.7.2.4). Catalysed by aspartate kinase: Nit79A3_1880.
(2) 4-Phospho-L-aspartate => L-Aspartate 4-semialdehyde. L-Aspartate 4-semialdehyde + Orthophosphate + NADP+ <=> 4-Phospho-L-aspartate + NADPH + H+ (R02291, EC 1.2.1.11). Catalysed by aspartate-semialdehyde dehydrogenase: Nit79A3_2474.
(3) L-Aspartate 4-semialdehyde <=> L-Homoserine. L-Homoserine + NAD+ <=> L-Aspartate 4-semialdehyde + NADH + H+ (R01773, EC 1.1.1.3). Catalysed by homoserine dehydrogenase: Nit79A3_0840. Alternatively: L-Homoserine + NADP+ <=> L-Aspartate 4-semialdehyde + NADPH + H+ (R01775, EC 1.1.1.3). Catalysed by homoserine dehydrogenase: Nit79A3_0840.
(4) L-Homoserine => O-Phospho-L-homoserine. ATP + L-Homoserine <=> ADP + O-Phospho-L-homoserine (R01771, EC 2.7.1.39). Catalysed by homoserine kinase type II: Nit79A3_1311.
(5) O-Phospho-L-homoserine => L-Threonine. O-Phospho-L-homoserine + H2O <=> L-Threonine + Orthophosphate (R01466, EC 4.2.3.1). Catalysed by threonine synthase: Nit79A3_0841.

Serine biosynthesis, glycerate-3P => serine (module M00020, complete in this genome)
(1) 3-Phospho-D-glycerate <=> 3-Phosphonooxypyruvate. 3-Phospho-D-glycerate + NAD+ <=> 3-Phosphonooxypyruvate + NADH + H+ (R01513, EC 1.1.1.95). Catalysed by D-3-phosphoglycerate dehydrogenase / 2-oxoglutarate reductase: Nit79A3_0550, Nit79A3_2833.
(2) 3-Phosphonooxypyruvate <=> O-Phospho-L-serine. O-Phospho-L-serine + 2-Oxoglutarate <=> 3-Phosphonooxypyruvate + L-Glutamate (R04173, EC 2.6.1.52). Catalysed by phosphoserine aminotransferase: Nit79A3_2832.
(3) O-Phospho-L-serine => L-Serine. O-Phospho-L-serine + H2O <=> L-Serine + Orthophosphate (R00582, EC 3.1.3.3). Catalysed by phosphoserine phosphatase: Nit79A3_2032.

Glycine cleavage system (module M00621, complete in this genome)
(1) Glycine + Lipoylprotein <=> [Protein]-S8-aminomethyldihydrolipoyllysine + CO2 (R03425, EC 1.4.4.2). Catalysed by glycine cleavage system P protein (glycine dehydrogenase) subunit 1: Nit79A3_1224; glycine cleavage system P protein (glycine dehydrogenase) subunit 2: Nit79A3_1226.
(2) [Protein]-S8-aminomethyldihydrolipoyllysine + Tetrahydrofolate <=> Dihydrolipoylprotein + 5,10-Methylenetetrahydrofolate + Ammonia (R04125, EC 2.1.2.10). Catalysed by glycine cleavage system T protein (aminomethyltransferase): Nit79A3_1222.
(3) Dihydrolipoylprotein => Lipoylprotein. Dihydrolipoylprotein + NAD+ <=> Lipoylprotein + NADH + H+ (R03815, EC 1.8.1.4). Catalysed by dihydrolipoyl dehydrogenase: Nit79A3_1949, Nit79A3_3046, Nit79A3_3071.
(4) From the substrate of step 2: Glycine + Tetrahydrofolate => Ammonia + 5,10-Methylenetetrahydrofolate. Glycine + Tetrahydrofolate + NAD+ <=> 5,10-Methylenetetrahydrofolate + Ammonia + CO2 + NADH + H+ (R01221, EC 1.4.1.27). Catalysed by glycine cleavage system P protein (glycine dehydrogenase) subunit 1: Nit79A3_1224; glycine cleavage system P protein (glycine dehydrogenase) subunit 2: Nit79A3_1226; dihydrolipoyl dehydrogenase: Nit79A3_1949, Nit79A3_3046, Nit79A3_3071; glycine cleavage system T protein (aminomethyltransferase): Nit79A3_1222.

Further reactions
- Glycine <=> L-Serine. 5,10-Methylenetetrahydrofolate + Glycine + H2O <=> Tetrahydrofolate + L-Serine (R00945, EC 2.1.2.1). Catalysed by glycine hydroxymethyltransferase: Nit79A3_0161.
- L-Serine => Pyruvate. L-Serine <=> Pyruvate + Ammonia (R00220, EC 4.3.1.17, 4.3.1.19). Catalysed by L-serine dehydratase: Nit79A3_0662; threonine dehydratase: Nit79A3_3243.
- Glycine <=> L-2-Amino-3-oxobutanoic acid. Acetyl-CoA + Glycine <=> CoA + L-2-Amino-3-oxobutanoic acid (R00371, EC 2.3.1.29). Catalysed by glycine C-acetyltransferase: Nit79A3_2357.
- Glycine <=> Glyoxylate. Glycine + 2-Oxoglutarate <=> Glyoxylate + L-Glutamate (R00372, EC 2.6.1.44). Catalysed by alanine-glyoxylate transaminase / serine-glyoxylate transaminase / serine-pyruvate transaminase: Nit79A3_0673.
- L-Threonine => 2-Oxobutanoate. L-Threonine <=> 2-Oxobutanoate + Ammonia (R00996, EC 4.3.1.19). Catalysed by threonine dehydratase: Nit79A3_3243.
- L-Serine <=> Hydroxypyruvate. L-Serine + Pyruvate <=> Hydroxypyruvate + L-Alanine (R00585, EC 2.6.1.51). Catalysed by alanine-glyoxylate transaminase / serine-glyoxylate transaminase / serine-pyruvate transaminase: Nit79A3_0673.
- L-Serine <=> Glycine. L-Serine + Glyoxylate <=> Hydroxypyruvate + Glycine (R00588, EC 2.6.1.45). Catalysed by alanine-glyoxylate transaminase / serine-glyoxylate transaminase / serine-pyruvate transaminase: Nit79A3_0673.
- L-Serine => Phosphatidylserine. CDP-diacylglycerol + L-Serine <=> CMP + Phosphatidylserine (R01800, EC 2.7.8.8). Catalysed by CDP-diacylglycerol---serine O-phosphatidyltransferase: Nit79A3_0789.
- L-Serine => L-Tryptophan. L-Serine + Indoleglycerol phosphate <=> L-Tryptophan + D-Glyceraldehyde 3-phosphate + H2O (R02722, EC 4.2.1.20). Catalysed by tryptophan synthase alpha chain: Nit79A3_2469; tryptophan synthase beta chain: Nit79A3_2470.
- D-Glycerate <=> Hydroxypyruvate. D-Glycerate + NAD+ <=> Hydroxypyruvate + NADH + H+ (R01388, EC 1.1.1.29). Catalysed by glycerate dehydrogenase: Nit79A3_3091.
- D-Glycerate => 2-Phospho-D-glycerate. D-Glycerate + ATP <=> 2-Phospho-D-glycerate + ADP (R08572, EC 2.7.1.165). Catalysed by glycerate 2-kinase: Nit79A3_3175.
- 2-Phospho-D-glycerate <=> 3-Phospho-D-glycerate (R01518, EC 5.4.2.11). Catalysed by 2,3-bisphosphoglycerate-dependent phosphoglycerate mutase: Nit79A3_0643, Nit79A3_3512.

Modules complete in this genome
- Serine biosynthesis, glycerate-3P => serine (M00020)
- Threonine biosynthesis, aspartate => homoserine => threonine (M00018)
- Glycine cleavage system (M00621)
